ROS detoxification in Parabacteroides distasonis CL09T03C24
Subsystem of AGORA2 Parabacteroides distasonis CL09T03C24, a genome-scale metabolic model of Parabacteroides distasonis CL09T03C24, version 2.01. It holds 3 reactions and 10 genes.
Reactions are grouped by the subsystem they have in other AGORA2 strains.

- 2 H+ + 2 superoxide -> Hydrogen peroxide + O2 in the cytoplasm. Superoxide Dismutase (EC 1.15.1.1), encoded by HMPREF1059_RS00325.
- Hydrogen peroxide + Reduced thioredoxin -> 2 H2O + Oxidized thioredoxin in the cytoplasm. hydrogen peroxide reductase (thioredoxin) (EC 1.11.1.7), encoded by HMPREF1059_RS08485 or HMPREF1059_RS12570 or HMPREF1059_RS08225 or HMPREF1059_RS16895 or HMPREF1059_RS09140 or HMPREF1059_RS09695 or HMPREF1059_RS03030.
- 2 Hydrogen peroxide -> 2 H2O + O2 in the cytoplasm. Hydrogen-Peroxide:Hydrogen-Peroxide Oxidoreductase Ec:1.11.1.6, encoded by WP_005866202.1 or HMPREF1059_RS12395 or WP_005866202.1 or HMPREF1059_RS12395.